Propanoate metabolism in Limosilactobacillus fermentum FTDC8312
Subsystem of Lactobacillus fermentum FTDC8312 (Tjmoutinho/Lactobacillus), a genome-scale metabolic model of Limosilactobacillus fermentum FTDC8312. It holds 9 reactions and 10 genes.
The model file names no subsystems; reactions are grouped by the subsystem or pathway that their identifiers have in BiGG, VMH, KEGG or MetaCyc, so a group may be only a fragment of its pathway.

- Pyruvate + D-methylmalonyl-CoA <=> Oxaloacetate + Propionyl-CoA in the cytosol. (S)-2-Methyl-3-oxopropanoyl-CoA:pyruvate carboxyltransferase (EC 2.1.3.1), encoded by 1339267_._4_._peg_._1667.
- Pyruvate + Malonyl-CoA <=> Acetyl-CoA + Oxaloacetate in the cytosol. Malonyl-CoA:pyruvate carboxytransferase (EC 2.1.3.1), encoded by 1339267_._4_._peg_._1667.
- Phosphate + Propionyl-CoA <=> CoA + Propionyl phosphate in the cytosol. propanoyl-CoA:phosphate propanoyltransferase (EC 2.3.1.-, 2.3.1.222, 2.3.1.8), encoded by 1339267_._4_._peg_._874.
- ATP + Propionate <=> ADP + Propionyl phosphate in the cytosol. ATP:propanoate phosphotransferase (EC 2.7.2.1, 2.7.2.15), encoded by 1339267_._4_._peg_._294.
- NADP + CoA + 3-Oxopropanoate <=> NADPH + H+ + Malonyl-CoA in the cytosol. 3-oxopropanoate:NADP+ oxidoreductase (CoA-malonylating) (EC 1.2.1.-, 1.2.1.18, 1.2.1.75), encoded by 1339267_._4_._peg_._607.
- H2O + D-methylmalonyl-CoA <=> CoA + H+ + Methylmalonate in the cytosol. (S)-Methylmalonyl-CoA hydrolase (EC 3.1.2.17), encoded by 1339267_._4_._peg_._1537.
- NADH + H+ + Propanal <=> NAD + Optal in the cytosol. Propane-1,3-diol:NAD+ 1-oxidoreductase (EC 1.1.1.1, 1.1.1.202), encoded by 1339267_._4_._peg_._1567.
- NAD + 2-Hydroxybutyrate <=> NADH + H+ + 2-Oxobutyrate in the cytosol. 2-Hydroxybutyrate:NAD+ oxidoreductase (EC 1.1.1.27), encoded by 1339267_._4_._peg_._384 or 1339267_._4_._peg_._708 or 1339267_._4_._peg_._780 or 1339267_._4_._peg_._826.
- CoA + 2-Oxobutyrate => Formate + Propionyl-CoA in the cytosol. propanoyl-CoA:formate C-propanoyltransferase (EC 2.3.1.-, 2.3.1.54), no gene assigned.

Genes: 1339267_._4_._peg_._1667, 1339267_._4_._peg_._607, 1339267_._4_._peg_._874, 1339267_._4_._peg_._294, 1339267_._4_._peg_._1537, 1339267_._4_._peg_._1567, 1339267_._4_._peg_._384, 1339267_._4_._peg_._708, 1339267_._4_._peg_._780, 1339267_._4_._peg_._826